A KEGG organism pathway
Organism: Listeria monocytogenes 07PF0776 (serotype 4b) (Prokaryotes > Bacteria > Bacilli > Listeria)
Derived from the reference map by orthology, which does not show that the pathway is active here.

Reactions:
* 5-Oxopentanoate <=> Glutarate. 5-Oxopentanoate + NAD+ + H2O <=> Glutarate + NADH + H+ (R02401, EC 1.2.1.20). Catalysed by succinate-semialdehyde dehydrogenase / glutarate-semialdehyde dehydrogenase: MUO_04845.
* Acetoacetyl-CoA => Acetyl-CoA. 2 Acetyl-CoA <=> CoA + Acetoacetyl-CoA (R00238, EC 2.3.1.9). Catalysed by acetyl-CoA C-acetyltransferase: MUO_07295.
* Enzyme N6-(dihydrolipoyl)lysine => Enzyme N6-(lipoyl)lysine. Enzyme N6-(dihydrolipoyl)lysine + NAD+ <=> Enzyme N6-(lipoyl)lysine + NADH + H+ (R07618, EC 1.8.1.4). Catalysed by dihydrolipoyl dehydrogenase: MUO_05550, MUO_07075.
* D-Lysine <=> 6-Amino-2-oxohexanoate. D-Lysine + 2-Oxo acid <=> 6-Amino-2-oxohexanoate + D-Amino acid (R02851, EC 2.6.1.21). Catalysed by D-alanine transaminase: MUO_08320.

The pathway described above: Lysine degradation - Listeria monocytogenes 07PF0776 (serotype 4b)
KEGG pathway lmp00310
Class: Metabolism > Amino acid metabolism
